alpha_day_rs (Subasree514/Flux_Simulations): Lipid peroxidation
Organism: an organism or community that the file does not name
13 reactions.

1. Lipoxygenase 2,Chloroplastic, EC 1.13.11.12
   OXYGEN-MOLECULE + H+ + Octadecadienoate => (13S)-HPODE  (plastid)

2. Allene oxide synthase, chloroplastic, EC 4.2.1.92
   (13S)-HPODE => H2O + etheroleate  (plastid)

3. Lipoxygenase 6, chloroplastic
   H2O + (13S)-HPODE => 9,12,13-TriHOME  (plastid)

4. Linoleate hydroperoxide lyase, chloroplastic, EC 4.2.99.-
   (13S)-HPODE => 1-hexanal + (9Z)-traumatin  (plastid)

5. Lipoxygenase 2,Chloroplastic, EC 1.13.11.12
   LINOLENIC_ACID + OXYGEN-MOLECULE + H+ => 13(S)-HpOTre  (plastid)

6. Allene oxide synthase, Chloroplastic, EC 4.2.1.92
   13(S)-HpOTre => H2O + (9Z,13S,15Z)-12,13-epoxyoctadeca-9,11,15-trienoate  (plastid)

7. Linolenate hydroperoxide lyase, Chloroplastic, EC 4.2.99.-
   13(S)-HpOTre => (3Z)-hexenal + (9Z)-traumatin  (plastid)

8. Lipoxygenase 2,Cytoplasmic, EC 1.13.11.12
   OXYGEN-MOLECULE + H+ + Octadecadienoate => (13S)-HPODE  (cytoplasm)

9. Lipoxygenase 2,Cytoplasmic, EC 1.13.11.58
   OXYGEN-MOLECULE + H+ + LINOLENIC_ACID => 13(S)-HpOTre  (cytoplasm)

10. Linoleate 9S-lipoxygenase 1,Cytoplasmic, EC 1.13.11.58
   OXYGEN-MOLECULE + H+ + LINOLENIC_ACID => 9(S)-HpOTre  (cytoplasm)

11. Linolenate hydroperoxide reaction, Cytoplasmic
   OXYGEN-MOLECULE + 9(S)-HpOTre => 9,16-DiHpOTrE  (cytoplasm)

12. Linoleate 9S-lipoxygenase 1,Cytoplasmic
   OXYGEN-MOLECULE + H+ + Octadecadienoate => (9S)-HPODE  (cytoplasm)

13. Linoleate hydroperoxide reaction, Cytoplasmic
   H2O + (9S)-HPODE => 9(S),10(S),13(S)-TriHOME  (cytoplasm)